One subsystem of E. coli iJR904 (bioasp/meneco-pp), a genome-scale metabolic model of an organism or community that the file does not name: 238 reactions (part 1 of 2).
The model file names no subsystems; reactions are grouped by the subsystem or pathway that their identifiers have in BiGG, VMH, KEGG or MetaCyc, so a group may be only a fragment of its pathway.

1. 1,2 diacylglycerol transport via flipping (periplasm to cytoplasm, n-C12:0)
   1,2-Diacyl-sn-glycerol (didodecanoyl, n-C12:0) [periplasm] -> 1,2-Diacyl-sn-glycerol (didodecanoyl, n-C12:0) [cytosol]

2. 1,2 diacylglycerol transport via flipping (periplasm to cytoplasm, n-C14:0)
   1,2-Diacyl-sn-glycerol (ditetradecanoyl, n-C14:0) [periplasm] -> 1,2-Diacyl-sn-glycerol (ditetradecanoyl, n-C14:0) [cytosol]

3. 1,2 diacylglycerol transport via flipping (periplasm to cytoplasm, n-C14:1)
   1,2-Diacyl-sn-glycerol (ditetradec-7-enoyl, n-C14:1) [periplasm] -> 1,2-Diacyl-sn-glycerol (ditetradec-7-enoyl, n-C14:1) [cytosol]

4. 1,2 diacylglycerol transport via flipping (periplasm to cytoplasm, n-C16:0)
   1,2-Diacyl-sn-glycerol (dihexadecanoyl, n-C16:0) [periplasm] -> 1,2-Diacyl-sn-glycerol (dihexadecanoyl, n-C16:0) [cytosol]

5. 1,2 diacylglycerol transport via flipping (periplasm to cytoplasm, n-C16:1)
   1,2-Diacyl-sn-glycerol (dihexadec-9-enoyl, n-C16:1) [periplasm] -> 1,2-Diacyl-sn-glycerol (dihexadec-9-enoyl, n-C16:1) [cytosol]

6. 1,2 diacylglycerol transport via flipping (periplasm to cytoplasm, n-C18:0)
   1,2-Diacyl-sn-glycerol (dioctadecanoyl, n-C18:0) [periplasm] -> 1,2-Diacyl-sn-glycerol (dioctadecanoyl, n-C18:0) [cytosol]

7. 1,2 diacylglycerol transport via flipping (periplasm to cytoplasm, n-C18:1)
   1,2-Diacyl-sn-glycerol (dioctadec-11-enoyl, n-C18:1) [periplasm] -> 1,2-Diacyl-sn-glycerol (dioctadec-11-enoyl, n-C18:1) [cytosol]

8. (R)-Propane-1,2-diol facilitated transport (periplasm)
   (R)-Propane-1,2-diol [periplasm] <-> (R)-Propane-1,2-diol [cytosol]

9. (S)-Propane-1,2-diol facilitated transport (periplasm)
   (S)-Propane-1,2-diol [periplasm] <-> (S)-Propane-1,2-diol [cytosol]

10. 1,4-alpha-D-glucan transport via ABC system (periplasm)
   1,4-alpha-D-glucan [periplasm] + ATP C10H12N5O13P3 [cytosol] + H2O [cytosol] -> ADP C10H12N5O10P2 [cytosol] + H+ [cytosol] + Phosphate [cytosol] + 1,4-alpha-D-glucan [cytosol]

11. 2,3-diaminopropionate transport in via proton symport
   2,3-diaminopropionate [periplasm] + H+ [periplasm] -> H+ [cytosol] + 2,3-diaminopropionate [cytosol]

12. 2-Acyl-sn-glycero-3-phosphatidate (n-C12:0) transporter via facilitated diffusion (periplasm)
   2-dodecanoyl-sn-glycerol 3-phosphate [periplasm] -> 2-dodecanoyl-sn-glycerol 3-phosphate [cytosol]

13. 2-Acyl-sn-glycero-3-phosphatidate (n-C14:0) transporter via facilitated diffusion (periplasm)
   2-tetradecanoyl-sn-glycerol 3-phosphate [periplasm] -> 2-tetradecanoyl-sn-glycerol 3-phosphate [cytosol]

14. 2-Acyl-sn-glycero-3-phosphatidate (n-C16:1) transporter via facilitated diffusion (periplasm)
   2-hexadec-9-enoyl-sn-glycerol 3-phosphate [periplasm] -> 2-hexadec-9-enoyl-sn-glycerol 3-phosphate [cytosol]

15. 2-Acyl-sn-glycero-3-phosphatidate (n-C18:0) transporter via facilitated diffusion (periplasm)
   2-octadecanoyl-sn-glycerol 3-phosphate [periplasm] -> 2-octadecanoyl-sn-glycerol 3-phosphate [cytosol]

16. 2-Acyl-sn-glycero-3-phosphatidate (n-C18:1) transporter via facilitated diffusion (periplasm)
   2-octadec-11-enoyl-sn-glycerol 3-phosphate [periplasm] -> 2-octadec-11-enoyl-sn-glycerol 3-phosphate [cytosol]

17. 2-Acyl-sn-glycero-3-phosphoethanolamine (n-C12:0) transporter via facilitated diffusion (periplasm)
   2-Acyl-sn-glycero-3-phosphoethanolamine (n-C12:0) [periplasm] -> 2-Acyl-sn-glycero-3-phosphoethanolamine (n-C12:0) [cytosol]

18. 2-Acyl-sn-glycero-3-phosphoethanolamine (n-C14:0) transporter via facilitated diffusion (periplasm)
   2-Acyl-sn-glycero-3-phosphoethanolamine (n-C14:0) [periplasm] -> 2-Acyl-sn-glycero-3-phosphoethanolamine (n-C14:0) [cytosol]

19. 2-Acyl-sn-glycero-3-phosphoethanolamine (n-C14:1) transporter via facilitated diffusion (periplasm)
   2-Acyl-sn-glycero-3-phosphoethanolamine (n-C14:1) [periplasm] -> 2-Acyl-sn-glycero-3-phosphoethanolamine (n-C14:1) [cytosol]

20. 2-Acyl-sn-glycero-3-phosphoethanolamine (n-C16:1) transporter via facilitated diffusion (periplasm)
   2-Acyl-sn-glycero-3-phosphoethanolamine (n-C16:1) [periplasm] -> 2-Acyl-sn-glycero-3-phosphoethanolamine (n-C16:1) [cytosol]

21. 2-Acyl-sn-glycero-3-phosphoethanolamine (n-C18:0) transporter via facilitated diffusion (periplasm)
   2-Acyl-sn-glycero-3-phosphoethanolamine (n-C18:0) [periplasm] -> 2-Acyl-sn-glycero-3-phosphoethanolamine (n-C18:0) [cytosol]

22. 2-Acyl-sn-glycero-3-phosphoglycerol (n-C12:0) transporter via facilitated diffusion (periplasm)
   2-Acyl-sn-glycero-3-phosphoglycerol (n-C12:0) [periplasm] -> 2-Acyl-sn-glycero-3-phosphoglycerol (n-C12:0) [cytosol]

23. 2-Acyl-sn-glycero-3-phosphoglycerol (n-C14:0) transporter via facilitated diffusion (periplasm)
   2-Acyl-sn-glycero-3-phosphoglycerol (n-C14:0) [periplasm] -> 2-Acyl-sn-glycero-3-phosphoglycerol (n-C14:0) [cytosol]

24. 2-Acyl-sn-glycero-3-phosphoglycerol (n-C14:1) transporter via facilitated diffusion (periplasm)
   2-Acyl-sn-glycero-3-phosphoglycerol (n-C14:1) [periplasm] -> 2-Acyl-sn-glycero-3-phosphoglycerol (n-C14:1) [cytosol]

25. 2-Acyl-sn-glycero-3-phosphoglycerol (n-C16:0) transporter via facilitated diffusion (periplasm)
   2-Acyl-sn-glycero-3-phosphoglycerol (n-C16:0) [periplasm] -> 2-Acyl-sn-glycero-3-phosphoglycerol (n-C16:0) [cytosol]

26. 2-Acyl-sn-glycero-3-phosphoglycerol (n-C16:1) transporter via facilitated diffusion (periplasm)
   2-Acyl-sn-glycero-3-phosphoglycerol (n-C16:1) [periplasm] -> 2-Acyl-sn-glycero-3-phosphoglycerol (n-C16:1) [cytosol]

27. 2-Acyl-sn-glycero-3-phosphoglycerol (n-C18:0) transporter via facilitated diffusion (periplasm)
   2-Acyl-sn-glycero-3-phosphoglycerol (n-C18:0) [periplasm] -> 2-Acyl-sn-glycero-3-phosphoglycerol (n-C18:0) [cytosol]

28. 2-Acyl-sn-glycero-3-phosphoglycerol (n-C18:1) transporter via facilitated diffusion (periplasm)
   2-Acyl-sn-glycero-3-phosphoglycerol (n-C18:1) [periplasm] -> 2-Acyl-sn-glycero-3-phosphoglycerol (n-C18:1) [cytosol]

29. Acetaldehyde reversible transport (periplasm)
   Acetaldehyde [periplasm] <-> Acetaldehyde [cytosol]

30. N-Acetyl-D-glucosamine transport via PEP:Pyr PTS  (periplasm)
   N-Acetyl-D-glucosamine [periplasm] + Phosphoenolpyruvate [cytosol] -> Pyruvate [cytosol] + N-Acetyl-D-glucosamine 6-phosphate [cytosol]

31. Pyruvate reversible transport via proton symport (periplasm)
   H+ [periplasm] + Pyruvate [periplasm] <-> Pyruvate [cytosol] + H+ [cytosol]

32. N-acetylmuramate transport via PEP:Pyr PTS (periplasm)
   N-Acetylmuramate [periplasm] + Phosphoenolpyruvate [cytosol] -> Pyruvate [cytosol] + N-acetylmuramate 6-phosphate [cytosol]

33. N-acetylneuraminate proton symport (periplasm)
   N-Acetylneuraminate [periplasm] + H+ [periplasm] -> H+ [cytosol] + N-Acetylneuraminate [cytosol]

34. Acetate reversible transport via proton symport (periplasm)
   Acetate [periplasm] + H+ [periplasm] <-> Acetate [cytosol] + H+ [cytosol]

35. Na+/Acetate symport (periplasm)
   Acetate [periplasm] + Sodium [periplasm] -> Acetate [cytosol] + Sodium [cytosol]

36. Adenosine transport in via proton symport (periplasm)
   Adenosine [periplasm] + H+ [periplasm] -> H+ [cytosol] + Adenosine [cytosol]

37. Adenosylcobalamin transport via ABC system (periplasm)
   Adenosylcobalamin [periplasm] + ATP C10H12N5O13P3 [cytosol] + H2O [cytosol] -> ADP C10H12N5O10P2 [cytosol] + H+ [cytosol] + Adenosylcobalamin [cytosol] + Phosphate [cytosol]

38. 2-oxoglutarate reversible transport via symport (periplasm)
   2-Oxoglutarate [periplasm] + H+ [periplasm] <-> H+ [cytosol] + 2-Oxoglutarate [cytosol]

39. D-alanyl-D-alanine (DalaDala) transport via ABC system (periplasm)
   D-Alanyl-D-alanine [periplasm] + ATP C10H12N5O13P3 [cytosol] + H2O [cytosol] -> ADP C10H12N5O10P2 [cytosol] + H+ [cytosol] + D-Alanyl-D-alanine [cytosol] + Phosphate [cytosol]

40. L-alanine transport in via proton symport (periplasm)
   ala-L [periplasm] + H+ [periplasm] -> H+ [cytosol] + ala-L [cytosol]

41. L-alanine transport in via sodium symport (periplasm)
   ala-L [periplasm] + Sodium [periplasm] -> ala-L [cytosol] + Sodium [cytosol]

42. Allantoin transport in via proton symport (periplasm)
   Allantoin [periplasm] + H+ [periplasm] <-> H+ [cytosol] + Allantoin [cytosol]

43. D-allose transport via ABC system (periplasm)
   all-D [periplasm] + ATP C10H12N5O13P3 [cytosol] + H2O [cytosol] -> ADP C10H12N5O10P2 [cytosol] + H+ [cytosol] + all-D [cytosol] + Phosphate [cytosol]

44. L-ascorbate transport via PEP:Pyr PTS (periplasm)
   ascb-L [periplasm] + Phosphoenolpyruvate [cytosol] -> Pyruvate [cytosol] + L-ascorbate-6-phosphate [cytosol]

45. L-asparagine transport via ABC system (periplasm)
   asn-L [periplasm] + ATP C10H12N5O13P3 [cytosol] + H2O [cytosol] -> ADP C10H12N5O10P2 [cytosol] + H+ [cytosol] + Phosphate [cytosol] + asn-L [cytosol]

46. L-asparagine reversible transport via proton symport (periplasm)
   asn-L [periplasm] + H+ [periplasm] <-> H+ [cytosol] + asn-L [cytosol]

47. Arsenite efflux via ATP hydrolysis (periplasm), EC 3.6.3.16
   Arsenite [cytosol] + ATP C10H12N5O13P3 [cytosol] + H2O [cytosol] -> ADP C10H12N5O10P2 [cytosol] + H+ [cytosol] + Phosphate [cytosol] + Arsenite [periplasm]

48. L-aspartate transport via ABC system (periplasm), EC 3.6.3.21
   asp-L [periplasm] + ATP C10H12N5O13P3 [cytosol] + H2O [cytosol] -> ADP C10H12N5O10P2 [cytosol] + H+ [cytosol] + asp-L [cytosol] + Phosphate [cytosol]

49. Aspartate transport via proton symport (2 H) (periplasm)
   asp-L [periplasm] + 2 H+ [periplasm] -> 2 H+ [cytosol] + asp-L [cytosol]

50. L-asparate transport via proton symport (3 H) (periplasm)
   asp-L [periplasm] + 3 H+ [periplasm] -> 3 H+ [cytosol] + asp-L [cytosol]

51. L-aspartate transport in via proton symport (periplasm)
   asp-L [periplasm] + H+ [periplasm] -> H+ [cytosol] + asp-L [cytosol]

52. Beta-alanine transport in via proton symport (periplasm)
   ala-B [periplasm] + H+ [periplasm] -> H+ [cytosol] + ala-B [cytosol]

53. Butyrate transport via proton symport, reversible (periplasm)
   Butyrate (n-C4:0) [periplasm] + H+ [periplasm] <-> Butyrate (n-C4:0) [cytosol] + H+ [cytosol]

54. Cobinamide transport via ABC system (uptake, periplasm), EC 3.6.3.33
   ATP C10H12N5O13P3 [cytosol] + Cobinamide [periplasm] + H2O [cytosol] -> ADP C10H12N5O10P2 [cytosol] + H+ [cytosol] + Cobinamide [cytosol] + Phosphate [cytosol]

55. L-Cysteinylglycine (Cys-Gly) transport via ABC system (periplasm)
   ATP C10H12N5O13P3 [cytosol] + Cys Gly C5H10N2O3S [periplasm] + H2O [cytosol] -> ADP C10H12N5O10P2 [cytosol] + H+ [cytosol] + Cys Gly C5H10N2O3S [cytosol] + Phosphate [cytosol]

56. Choline transport via proton symport (periplasm)
   Choline C5H14NO [periplasm] + H+ [periplasm] -> Choline C5H14NO [cytosol] + H+ [cytosol]

57. Coprogen transport via ABC system (periplasm)
   ATP C10H12N5O13P3 [cytosol] + Coprogen [periplasm] + H2O [cytosol] -> ADP C10H12N5O10P2 [cytosol] + H+ [cytosol] + Phosphate [cytosol] + Coprogen [cytosol]

58. D-carnitine outward transport (H+ antiport)
   crn-D [periplasm] + H+ [periplasm] <-> H+ [cytosol] + crn-D [cytosol]

59. L-carnitine transport via ABC system (periplasm)
   ATP C10H12N5O13P3 [cytosol] + L-Carnitine [periplasm] + H2O [cytosol] -> ADP C10H12N5O10P2 [cytosol] + H+ [cytosol] + Phosphate [cytosol] + L-Carnitine [cytosol]

60. L-carnitine outward transport (H+ antiport)
   L-Carnitine [periplasm] + H+ [periplasm] <-> H+ [cytosol] + L-Carnitine [cytosol]

61. Crotonobetaine transport via ABC system (periplasm)
   ATP C10H12N5O13P3 [cytosol] + Crotonobetaine [periplasm] + H2O [cytosol] -> ADP C10H12N5O10P2 [cytosol] + H+ [cytosol] + Crotonobetaine [cytosol] + Phosphate [cytosol]

62. Cronobetaine outward transport (H+ antiport)
   Crotonobetaine [periplasm] + H+ [periplasm] <-> H+ [cytosol] + Crotonobetaine [cytosol]

63. D-cysteine uptake via ABC system (periplasm)
   ATP C10H12N5O13P3 [cytosol] + cys-D [periplasm] + H2O [cytosol] -> cys-D [cytosol] + ADP C10H12N5O10P2 [cytosol] + H+ [cytosol] + Phosphate [cytosol]

64. Cytidine transport in via proton symport (periplasm)
   Cytidine [periplasm] + H+ [periplasm] -> H+ [cytosol] + Cytidine [cytosol]

65. Deoxyadenosine transport in via proton symport (periplasm)
   dad-2 [periplasm] + H+ [periplasm] -> H+ [cytosol] + dad-2 [cytosol]

66. D-alanine transport in via proton symport (periplasm)
   ala-D [periplasm] + H+ [periplasm] -> H+ [cytosol] + ala-D [cytosol]

67. M-diaminopimelic acid ABC transport (periplasm)
   Meso-2,6-Diaminoheptanedioate [periplasm] + ATP C10H12N5O13P3 [cytosol] + H2O [cytosol] -> ADP C10H12N5O10P2 [cytosol] + H+ [cytosol] + Phosphate [cytosol] + Meso-2,6-Diaminoheptanedioate [cytosol]

68. Deoxycytidine transport in via proton symport (periplasm)
   Deoxycytidine [periplasm] + H+ [periplasm] -> H+ [cytosol] + Deoxycytidine [cytosol]

69. 2-dehydro-3-deoxy-D-gluconate transport via proton symport, reversible (periplasm)
   2-Dehydro-3-deoxy-D-gluconate [periplasm] + H+ [periplasm] <-> H+ [cytosol] + 2-Dehydro-3-deoxy-D-gluconate [cytosol]

70. Dihydroxyacetone transport via facilitated diffusion (periplasm)
   Dihydroxyacetone [periplasm] <-> Dihydroxyacetone [cytosol]

71. D-serine transport in via proton symport (periplasm)
   H+ [periplasm] + ser-D [periplasm] -> H+ [cytosol] + ser-D [cytosol]

72. Deoxyuridine transport in via proton symport (periplasm)
   Deoxyuridine [periplasm] + H+ [periplasm] -> H+ [cytosol] + Deoxyuridine [cytosol]

73. D-lactate transport via proton symport (periplasm)
   H+ [periplasm] + lac-D [periplasm] <-> H+ [cytosol] + lac-D [cytosol]

74. Ethanolamine transport in via proton symport
   Ethanolamine [periplasm] + H+ [periplasm] -> H+ [cytosol] + Ethanolamine [cytosol]

75. Ethanol reversible transport via proton symport (periplasm)
   Ethanol [periplasm] + H+ [periplasm] <-> H+ [cytosol] + Ethanol [cytosol]

76. Fructose-6-phosphate transport via phosphate antiport (periplasm)
   D-Fructose 6-phosphate [periplasm] + 2 Phosphate [cytosol] -> 2 Phosphate [periplasm] + D-Fructose 6-phosphate [cytosol]

77. Formaldehyde transport via diffusion (periplasm)
   Formaldehyde [periplasm] <-> Formaldehyde [cytosol]

78. D-fructuronate transport via proton symport, reversible (periplasm)
   D-Fructuronate [periplasm] + H+ [periplasm] <-> H+ [cytosol] + D-Fructuronate [cytosol]

79. Fructose transport via PEP:Pyr PTS (f6p generating) (periplasm)
   D-Fructose [periplasm] + Phosphoenolpyruvate [cytosol] -> Pyruvate [cytosol] + D-Fructose 6-phosphate [cytosol]

80. Fumarate transport via proton symport (2 H) (periplasm)
   Fumarate [periplasm] + 2 H+ [periplasm] -> 2 H+ [cytosol] + Fumarate [cytosol]

81. Sn-glycerol-3-phosphocholine transport via ABC system (periplasm)
   ATP C10H12N5O13P3 [cytosol] + Sn-Glycero-3-phosphocholine [periplasm] + H2O [cytosol] -> Sn-Glycero-3-phosphocholine [cytosol] + ADP C10H12N5O10P2 [cytosol] + H+ [cytosol] + Phosphate [cytosol]

82. Sn-glycerol-3-phosphoethanolamine transport via ABC system (periplasm)
   ATP C10H12N5O13P3 [cytosol] + Sn-Glycero-3-phosphoethanolamine [periplasm] + H2O [cytosol] -> Sn-Glycero-3-phosphoethanolamine [cytosol] + ADP C10H12N5O10P2 [cytosol] + H+ [cytosol] + Phosphate [cytosol]

83. Sn-glycerol-3-phosphoserine transport via ABC system (periplasm)
   ATP C10H12N5O13P3 [cytosol] + Glycerophosphoserine [periplasm] + H2O [cytosol] -> ADP C10H12N5O10P2 [cytosol] + H+ [cytosol] + Phosphate [cytosol] + Glycerophosphoserine [cytosol]

84. Glucose-6-phosphate transport via phosphate antiport (periplasm)
   D-Glucose 6-phosphate [periplasm] + 2 Phosphate [cytosol] -> D-Glucose 6-phosphate [cytosol] + 2 Phosphate [periplasm]

85. L-galactonate transport via proton symport (periplasm)
   galctn-L [periplasm] + H+ [periplasm] -> H+ [cytosol] + galctn-L [cytosol]

86. D-galactonate transport via proton symport (periplasm)
   galctn-D [periplasm] + H+ [periplasm] -> galctn-D [cytosol] + H+ [cytosol]

87. D-galactarte transport via proton symport, reversible (periplasm)
   galct-D [periplasm] + H+ [periplasm] <-> H+ [cytosol] + galct-D [cytosol]

88. D-galactose transport via ABC system (periplasm), EC 3.6.3.17
   ATP C10H12N5O13P3 [cytosol] + D-Galactose [periplasm] + H2O [cytosol] -> ADP C10H12N5O10P2 [cytosol] + H+ [cytosol] + D-Galactose [cytosol] + Phosphate [cytosol]

89. D-galactose transport in via proton symport (periplasm)
   D-Galactose [periplasm] + H+ [periplasm] -> H+ [cytosol] + D-Galactose [cytosol]

90. D-glucosamine transport via PEP:Pyr PTS (periplasm)
   D-Glucosamine [periplasm] + Phosphoenolpyruvate [cytosol] -> Pyruvate [cytosol] + D-Glucosamine 6-phosphate [cytosol]

91. D-gluconate transport via proton symport, reversible (periplasm)
   D-Gluconate [periplasm] + H+ [periplasm] <-> H+ [cytosol] + D-Gluconate [cytosol]

92. D-glucarate transport via proton symport, reversible (periplasm)
   D-Glucarate [periplasm] + H+ [periplasm] <-> H+ [cytosol] + D-Glucarate [cytosol]

93. D-glucose transport via ABC system (periplasm), EC 3.6.3.17
   ATP C10H12N5O13P3 [cytosol] + glc-D [periplasm] + H2O [cytosol] -> ADP C10H12N5O10P2 [cytosol] + H+ [cytosol] + Phosphate [cytosol] + glc-D [cytosol]

94. D-glucose transport via PEP:Pyr PTS (periplasm)
   glc-D [periplasm] + Phosphoenolpyruvate [cytosol] -> Pyruvate [cytosol] + D-Glucose 6-phosphate [cytosol]

95. D-glucose transport in via proton symport (periplasm)
   glc-D [periplasm] + H+ [periplasm] -> H+ [cytosol] + glc-D [cytosol]

96. L-glutamate transport via ABC system (periplasm), EC 3.6.3.21
   ATP C10H12N5O13P3 [cytosol] + glu-L [periplasm] + H2O [cytosol] -> ADP C10H12N5O10P2 [cytosol] + H+ [cytosol] + glu-L [cytosol] + Phosphate [cytosol]

97. 4-aminobutyrate/glutamate antiport (periplasm)
   4-Aminobutanoate [cytosol] + glu-L [periplasm] <-> glu-L [cytosol] + 4-Aminobutanoate [periplasm]

98. 4-aminobutyrate transport in via proton symport (periplasm)
   4-Aminobutanoate [periplasm] + H+ [periplasm] -> H+ [cytosol] + 4-Aminobutanoate [cytosol]

99. L-glutamate transport via proton symport, reversible (periplasm)
   glu-L [periplasm] + H+ [periplasm] <-> H+ [cytosol] + glu-L [cytosol]

100. Na+/glutamate symport (periplasm)
   glu-L [periplasm] + Sodium [periplasm] -> glu-L [cytosol] + Sodium [cytosol]

101. Glyceraldehyde facilitated diffusion (periplasm)
   D-Glyceraldehyde [periplasm] <-> D-Glyceraldehyde [cytosol]

102. Glycine betaine transport via ABC system (periplasm)
   ATP C10H12N5O13P3 [cytosol] + Glycine betaine [periplasm] + H2O [cytosol] -> ADP C10H12N5O10P2 [cytosol] + H+ [cytosol] + Glycine betaine [cytosol] + Phosphate [cytosol]

103. Glycine betaine transport via proton symport (periplasm)
   Glycine betaine [periplasm] + H+ [periplasm] -> H+ [cytosol] + Glycine betaine [cytosol]

104. Sn-Glycerol 3-phosphate transport via ABC system (periplasm), EC 3.6.3.20
   ATP C10H12N5O13P3 [cytosol] + Glycerol 3-phosphate [periplasm] + H2O [cytosol] -> ADP C10H12N5O10P2 [cytosol] + H+ [cytosol] + Phosphate [cytosol] + Glycerol 3-phosphate [cytosol]

105. Glycerol-3-phosphate : phosphate antiporter (periplasm)
   Glycerol 3-phosphate [periplasm] + Phosphate [cytosol] -> Phosphate [periplasm] + Glycerol 3-phosphate [cytosol]

106. D-glycerate transport via proton symport, reversible (periplasm)
   (R)-Glycerate [periplasm] + H+ [periplasm] <-> H+ [cytosol] + (R)-Glycerate [cytosol]

107. Glycolate transport via sodium symport (periplasm)
   Glycolate C2H3O3 [periplasm] + Sodium [periplasm] -> Sodium [cytosol] + Glycolate C2H3O3 [cytosol]

108. Glycerol transport via channel (periplasm)
   Glycerol [cytosol] <-> Glycerol [periplasm]

109. Glycine transport in via proton symport (periplasm)
   Glycine [periplasm] + H+ [periplasm] -> H+ [cytosol] + Glycine [cytosol]

110. Glycine transport in via sodium symport (periplasm)
   Glycine [periplasm] + Sodium [periplasm] -> Sodium [cytosol] + Glycine [cytosol]

111. Guanosine transport in via proton symport (periplasm)
   Guanosine [periplasm] + H+ [periplasm] -> H+ [cytosol] + Guanosine [cytosol]

112. Reduced glutathione via ABC system (periplasm)
   ATP C10H12N5O13P3 [cytosol] + Reduced glutathione [periplasm] + H2O [cytosol] -> Reduced glutathione [cytosol] + ADP C10H12N5O10P2 [cytosol] + H+ [cytosol] + Phosphate [cytosol]

113. Guanine transport in via proton symport (periplasm)
   Guanine [periplasm] + H+ [periplasm] -> H+ [cytosol] + Guanine [cytosol]

114. Guanine transport via diffusion (periplasm)
   Guanine [periplasm] <-> Guanine [cytosol]

115. H2O transport via diffusion (periplasm)
   H2O [periplasm] <-> H2O [cytosol]

116. H2s transport (periplasm)
   Hydrogen sulfide [cytosol] -> Hydrogen sulfide [periplasm]

117. Hydrogen transport diffusion (periplasm)
   Hydrogen [periplasm] <-> Hydrogen [cytosol]

118. 3-hydroxycinnamic acid transport via proton symport, reversible (periplasm)
   3-hydroxycinnamic acid [periplasm] + H+ [periplasm] <-> H+ [cytosol] + 3-hydroxycinnamic acid [cytosol]

119. Hexanoate transport via proton symport, reversible (periplasm)
   H+ [periplasm] + Hexanoate (n-C6:0) [periplasm] <-> Hexanoate (n-C6:0) [cytosol] + H+ [cytosol]

120. L-histidine transport via ABC system (periplasm), EC 3.6.3.21
   ATP C10H12N5O13P3 [cytosol] + H2O [cytosol] + his-L [periplasm] -> ADP C10H12N5O10P2 [cytosol] + H+ [cytosol] + his-L [cytosol] + Phosphate [cytosol]

121. L-homoserineserine efflux via proton symport
   H+ [periplasm] + hom-L [cytosol] -> H+ [cytosol] + hom-L [periplasm]

122. 3-(3-hydroxyphenyl)propionate transport via proton symport, reversible (periplasm)
   3-(3-hydroxy-phenyl)propionate [periplasm] + H+ [periplasm] <-> H+ [cytosol] + 3-(3-hydroxy-phenyl)propionate [cytosol]

123. Hypoxanthine transport (periplasm)
   Hypoxanthine [periplasm] <-> Hypoxanthine [cytosol]

124. L-isoleucine transport via ABC system (periplasm)
   ATP C10H12N5O13P3 [cytosol] + H2O [cytosol] + ile-L [periplasm] -> ADP C10H12N5O10P2 [cytosol] + H+ [cytosol] + Phosphate [cytosol] + ile-L [cytosol]

125. Na+/myo-inositol symporter (periplasm)
   Myo-Inositol [periplasm] + Sodium [periplasm] -> Sodium [cytosol] + Myo-Inositol [cytosol]

126. KDO(2)-lipid IV A transport via ABC system (periplasm)
   ATP C10H12N5O13P3 [cytosol] + H2O [cytosol] + KDO(2)-lipid IV(A) [cytosol] -> ADP C10H12N5O10P2 [cytosol] + H+ [cytosol] + Phosphate [cytosol] + KDO(2)-lipid IV(A) [periplasm]

Subsystem: Transport, Inner Membrane